A KEGG organism pathway
Organism: Mycolicibacterium sediminis (Prokaryotes > Bacteria > Actinomycetota > Mycolicibacterium) (part 6 of 9)
The steps and any description are KEGG's general ones. This genome's genes are matched to them by orthology.

Further reactions:
- 2-Methoxy-6-all-trans-polyprenyl-1,4-benzoquinol <=> 5-Methoxy-2-methyl-3-(all-trans-polyprenyl)benzene-1,4-diol. S-Adenosyl-L-methionine + 2-Methoxy-6-all-trans-polyprenyl-1,4-benzoquinol <=> S-Adenosyl-L-homocysteine + 5-Methoxy-2-methyl-3-(all-trans-polyprenyl)benzene-1,4-diol (R09737, EC 2.1.1.201). Catalysed by demethylmenaquinone methyltransferase / 2-methoxy-6-polyprenyl-1,4-benzoquinol methylase: menG.
- UDP-glucose <=> UDP-glucuronate. UDP-glucose + H2O + 2 NAD+ <=> UDP-glucuronate + 2 NADH + 2 H+ (R00286, EC 1.1.1.22). Catalysed by UDPglucose 6-dehydrogenase: MSEDJ_17820.
- Xylitol <=> D-Xylulose. Xylitol + NAD+ <=> D-Xylulose + NADH + H+ (R01896, EC 1.1.1.14). Catalysed by L-iditol 2-dehydrogenase: MSEDJ_09120, MSEDJ_09760, MSEDJ_42170.
- D-Xylulose <=> D-Xylulose 5-phosphate. ATP + D-Xylulose <=> ADP + D-Xylulose 5-phosphate (R01639, EC 2.7.1.17). Catalysed by xylulokinase: xylB_1 (MSEDJ_42150), MSEDJ_45000, xylB_2 (MSEDJ_45030).
- 4-Methylbenzyl alcohol <=> p-Tolualdehyde. 4-Methylbenzyl alcohol + NAD+ <=> p-Tolualdehyde + NADH + H+ (R05282, EC 1.1.1.90). Catalysed by aryl-alcohol dehydrogenase: MSEDJ_29080.
- 2-Methylbenzyl alcohol <=> 2-Methylbenzaldehyde. 2-Methylbenzyl alcohol + NAD+ <=> 2-Methylbenzaldehyde + NADH + H+ (R05348, EC 1.1.1.90). Catalysed by aryl-alcohol dehydrogenase: MSEDJ_29080.
- 3-Methylbenzyl alcohol <=> 3-Methylbenzaldehyde. 3-Methylbenzyl alcohol + NAD+ <=> 3-Methylbenzaldehyde + NADH + H+ (R05347, EC 1.1.1.90). Catalysed by aryl-alcohol dehydrogenase: MSEDJ_29080.
- 2-(1,2-Epoxy-1,2-dihydrophenyl)acetyl-CoA <=> 2-Oxepin-2(3H)-ylideneacetyl-CoA (R09837, EC 5.3.3.18). Catalysed by 2-(1,2-epoxy-1,2-dihydrophenyl)acetyl-CoA isomerase: MSEDJ_47000.
- 3-Oxo-5,6-dehydrosuberyl-CoA <=> 5-Carboxy-2-pentenoyl-CoA. 3-Oxo-5,6-dehydrosuberyl-CoA + CoA <=> 5-Carboxy-2-pentenoyl-CoA + Acetyl-CoA (R09839, EC 2.3.1.223). Catalysed by 2-(1,2-epoxy-1,2-dihydrophenyl)acetyl-CoA isomerase: MSEDJ_47000.
- 5-Carboxy-2-pentenoyl-CoA <=> (3S)-3-Hydroxyadipyl-CoA. 5-Carboxy-2-pentenoyl-CoA + H2O <=> (3S)-3-Hydroxyadipyl-CoA (R06942, EC 4.2.1.17). Catalysed by enoyl-CoA hydratase: echA17, MSEDJ_38260, MSEDJ_49750, MSEDJ_55370; 3-hydroxyacyl-CoA dehydrogenase / enoyl-CoA hydratase / 3-hydroxybutyryl-CoA epimerase: MSEDJ_00200.
- (3S)-3-Hydroxyadipyl-CoA <=> 3-Oxoadipyl-CoA. (3S)-3-Hydroxyadipyl-CoA + NAD+ <=> 3-Oxoadipyl-CoA + NADH + H+ (R06941, EC 1.1.1.157, 1.1.1.35). Catalysed by 3-hydroxybutyryl-CoA dehydrogenase: MSEDJ_10940, fadB2 (MSEDJ_19900); 3-hydroxyacyl-CoA dehydrogenase / enoyl-CoA hydratase / 3-hydroxybutyryl-CoA epimerase: MSEDJ_00200.
- 3-Oxoadipyl-CoA <=> Succinyl-CoA. Succinyl-CoA + Acetyl-CoA <=> CoA + 3-Oxoadipyl-CoA (R00829, EC 2.3.1.16). Catalysed by acetyl-CoA acyltransferase: MSEDJ_02120, fadA6, MSEDJ_37180, MSEDJ_50810, MSEDJ_54660, ltp1.
- Pyruvate <=> L-Alanine. L-Alanine + 2-Oxoglutarate <=> Pyruvate + L-Glutamate (R00258, EC 2.6.1.2). Catalysed by alanine-synthesizing transaminase: MSEDJ_17910.
- 5,10-Methylenetetrahydromethanopterin <=> 5-Methyl-5,6,7,8-tetrahydromethanopterin. 5,10-Methylenetetrahydromethanopterin + Reduced coenzyme F420 <=> 5-Methyl-5,6,7,8-tetrahydromethanopterin + Coenzyme F420 (R04464, EC 1.5.98.2). Catalysed by 5,10-methylenetetrahydromethanopterin reductase: MSEDJ_16290.
- (6Z,9Z,12Z,15Z,18Z,21Z)-Tetracosahexaenoyl-CoA => (2E,6Z,9Z,12Z,15Z,18Z,21Z)-Tetracosaheptaenoyl-CoA. (6Z,9Z,12Z,15Z,18Z,21Z)-Tetracosahexaenoyl-CoA + Oxygen <=> (2E,6Z,9Z,12Z,15Z,18Z,21Z)-Tetracosaheptaenoyl-CoA + Hydrogen peroxide (R07934, EC 1.3.3.6). Catalysed by acyl-CoA oxidase: MSEDJ_47910.
- (6Z,9Z,12Z,15Z,18Z)-Tetracosapentaenoyl-CoA => (2E,6Z,9Z,12Z,15Z,18Z)-Tetracosahexaenoyl-CoA. (6Z,9Z,12Z,15Z,18Z)-Tetracosapentaenoyl-CoA + Oxygen <=> (2E,6Z,9Z,12Z,15Z,18Z)-Tetracosahexaenoyl-CoA + Hydrogen peroxide (R07950, EC 1.3.3.6). Catalysed by acyl-CoA oxidase: MSEDJ_47910.
- Anthraniloyl-CoA <=> 2-Methylquinolin-4-ol. Anthraniloyl-CoA + 2 Malonyl-CoA <=> 2-Methylquinolin-4-ol + 3 CO2 + 3 CoA (R12049, EC 2.3.1.-). Catalysed by acyl carrier protein: MSEDJ_30240.
- Indoleglycerol phosphate <=> Indole. Indoleglycerol phosphate <=> Indole + D-Glyceraldehyde 3-phosphate (R02340, EC 4.2.1.20). Catalysed by tryptophan synthase alpha chain: trpA; tryptophan synthase beta chain: trpB.
- Acetate <=> Acetyl-CoA. ATP + Acetate + CoA <=> AMP + Diphosphate + Acetyl-CoA (R00235, EC 6.2.1.1). Catalysed by acetyl-CoA synthetase: MSEDJ_03620, MSEDJ_59560.
- 2-Amino-3-carboxymuconate semialdehyde <=> 2-Aminomuconate semialdehyde. 2-Amino-3-carboxymuconate semialdehyde <=> 2-Aminomuconate semialdehyde + CO2 (R04323, EC 4.1.1.45). Catalysed by aminocarboxymuconate-semialdehyde decarboxylase: MSEDJ_52920.
- 2-Oxo-3-hydroxy-4-phosphobutanoate <=> O-Phospho-4-hydroxy-L-threonine. O-Phospho-4-hydroxy-L-threonine + 2-Oxoglutarate <=> 2-Oxo-3-hydroxy-4-phosphobutanoate + L-Glutamate (R05085, EC 2.6.1.52). Catalysed by phosphoserine aminotransferase: serC.
- Pyridoxine phosphate <=> Pyridoxal phosphate. Pyridoxine phosphate + Oxygen <=> Hydrogen peroxide + Pyridoxal phosphate (R00278, EC 1.4.3.5). Catalysed by pyridoxamine 5'-phosphate oxidase: pdxH (MSEDJ_59830).
- L-4-Hydroxyphenylglycine + L-Arginine + L-Serine <=> Nocardicin G. 5 ATP + 3 L-4-Hydroxyphenylglycine + L-Arginine + L-Serine + H2O <=> 5 AMP + 5 Diphosphate + Nocardicin G + L-4-Hydroxyphenylglycyl-L-arginine (R10880). Catalysed by MbtH protein: mbtH (MSEDJ_48160).
- Thiamin monophosphate <=> Thiamine. Thiamin monophosphate + H2O <=> Thiamine + Orthophosphate (R02135, EC 3.1.3.1, 3.1.3.100). Catalysed by alkaline phosphatase: phoA; ribosome biogenesis GTPase / thiamine phosphate phosphatase: MSEDJ_27820.
- 2-trans,6-trans-Farnesal <=> Farnesoic acid. 2-trans,6-trans-Farnesal + NAD+ + H2O <=> Farnesoic acid + NADH + H+ (R08146, EC 1.2.1.3). Catalysed by aldehyde dehydrogenase (NAD+): MSEDJ_01130, MSEDJ_12400, MSEDJ_13960, MSEDJ_16030, MSEDJ_22740, MSEDJ_26840, MSEDJ_34410, MSEDJ_50350.
- 3-Ureidopropionate <=> beta-Alanine. 3-Ureidopropionate + H2O <=> beta-Alanine + CO2 + Ammonia (R00905, EC 3.5.1.6). Catalysed by beta-ureidopropionase / N-carbamoyl-L-amino-acid hydrolase: MSEDJ_06510.
- (R)-3-Ureidoisobutyrate <=> (R)-3-Amino-2-methylpropanoate. (R)-3-Ureidoisobutyrate + H2O <=> (R)-3-Amino-2-methylpropanoate + CO2 + Ammonia (R04666, EC 3.5.1.6). Catalysed by beta-ureidopropionase / N-carbamoyl-L-amino-acid hydrolase: MSEDJ_06510.
- Maleic acid <=> Fumarate (R01087, EC 5.2.1.1). Catalysed by maleate isomerase: MSEDJ_13320.
- L-Threonine <=> 2-Oxobutanoate. L-Threonine <=> 2-Oxobutanoate + Ammonia (R00996, EC 4.3.1.19). Catalysed by threonine dehydratase: ilvA, MSEDJ_42820.
- L-Cystathionine <=> L-Cysteine. L-Cystathionine + H2O <=> L-Cysteine + Ammonia + 2-Oxobutanoate (R01001, EC 4.4.1.1). Catalysed by cystathionine gamma-lyase: MSEDJ_33490.
- (2R)-3-Sulfolactate <=> 3-Sulfopyruvate. (2R)-3-Sulfolactate + NAD+ <=> 3-Sulfopyruvate + NADH + H+ (R07136, EC 1.1.1.37). Catalysed by malate dehydrogenase: mdh.
- L-Arginine <=> L-Ornithine + Urea. L-Arginine + H2O <=> L-Ornithine + Urea (R00551, EC 3.5.3.1). Catalysed by arginase: MSEDJ_18100.
- Homogentisate <=> 4-Maleylacetoacetate. Homogentisate + Oxygen <=> 4-Maleylacetoacetate (R02519, EC 1.13.11.5). Catalysed by homogentisate 1,2-dioxygenase: hmgA (MSEDJ_29480).
- Propanoyl-CoA <=> Propenoyl-CoA. Propanoyl-CoA + Oxygen <=> Propenoyl-CoA + Hydrogen peroxide (R12356, EC 1.3.3.6). Catalysed by acyl-CoA oxidase: MSEDJ_47910.
- 3-Oxopropanoate <=> Acetyl-CoA. 3-Oxopropanoate + CoA + NAD+ <=> Acetyl-CoA + CO2 + NADH + H+ (R00705, EC 1.2.1.18, 1.2.1.27). Catalysed by malonate-semialdehyde dehydrogenase (acetylating) / methylmalonate-semialdehyde dehydrogenase: mmsA_1 (MSEDJ_24300), mmsA_2 (MSEDJ_36470).
- 3-Oxopropanoate <=> Acetyl-CoA. 3-Oxopropanoate + CoA + NADP+ <=> Acetyl-CoA + CO2 + NADPH + H+ (R00706, EC 1.2.1.18). Catalysed by malonate-semialdehyde dehydrogenase (acetylating) / methylmalonate-semialdehyde dehydrogenase: mmsA_1, mmsA_2.
- 2-Hydroxycyclohexane-1-carbonyl-CoA <=> 2-Oxocyclohexane-1-carbonyl-CoA. 2-Hydroxycyclohexane-1-carbonyl-CoA + NAD+ <=> 2-Oxocyclohexane-1-carbonyl-CoA + NADH + H+ (R05582, EC 1.1.1.-). Catalysed by 2-hydroxycyclohexanecarboxyl-CoA dehydrogenase: MSEDJ_09680, MSEDJ_50360, fabG_7 (MSEDJ_50620).
- L-Ribulose 5-phosphate <=> D-Xylulose 5-phosphate (R05850, EC 5.1.3.4). Catalysed by L-ribulose-5-phosphate 4-epimerase: MSEDJ_09780.
- Acetoacetate <=> (R)-3-Hydroxybutanoate. (R)-3-Hydroxybutanoate + NAD+ <=> Acetoacetate + NADH + H+ (R01361, EC 1.1.1.30). Catalysed by 3-hydroxybutyrate dehydrogenase: MSEDJ_02450.
- (Z)-3-Ureidoacrylate peracid <=> (Z)-3-Peroxyaminoacrylate. (Z)-3-Ureidoacrylate peracid + H2O <=> (Z)-3-Peroxyaminoacrylate + Carbamate (R09947, EC 3.5.1.110). Catalysed by ureidoacrylate peracid hydrolase: MSEDJ_37960.
- 3-Aminopropanal <=> beta-Alanine. 3-Aminopropanal + NAD+ + H2O <=> beta-Alanine + NADH + H+ (R00904, EC 1.2.1.3). Catalysed by aldehyde dehydrogenase (NAD+): MSEDJ_01130, MSEDJ_12400, MSEDJ_13960, MSEDJ_16030, MSEDJ_22740, MSEDJ_26840, MSEDJ_34410, MSEDJ_50350.
- 8-Amino-7-(carboxyamino)nonanoate <=> Dethiobiotin. 8-Amino-7-(carboxyamino)nonanoate + ATP <=> Dethiobiotin + ADP + Orthophosphate (R12934, EC 6.3.3.3). Catalysed by dethiobiotin synthetase: bioD.
- D-Glucose 1-phosphate <=> CDP-glucose. CTP + D-Glucose 1-phosphate <=> Diphosphate + CDP-glucose (R00956, EC 2.7.7.33). Catalysed by glucose-1-phosphate cytidylyltransferase: ddhA (MSEDJ_20250).
- 1D-myo-Inositol 3-phosphate <=> myo-Inositol. 1D-myo-Inositol 3-phosphate + H2O <=> myo-Inositol + Orthophosphate (R01187, EC 3.1.3.25). Catalysed by myo-inositol-1(or 4)-monophosphatase: MSEDJ_35880, impA (MSEDJ_39000).
- Agmatine <=> Putrescine. Agmatine + H2O <=> Putrescine + Urea (R01157, EC 3.5.3.11). Catalysed by agmatinase: MSEDJ_30400, speB_2 (MSEDJ_42800).
- 2-Oxo-2,3-dihydrofuran-5-acetate <=> 3-Oxoadipate. 2-Oxo-2,3-dihydrofuran-5-acetate + H2O <=> 3-Oxoadipate (R02991, EC 3.1.1.24). Catalysed by 3-oxoadipate enol-lactonase: MSEDJ_18540; 3-oxoadipate enol-lactonase / 4-carboxymuconolactone decarboxylase: MSEDJ_10040.
- sn-Glycerol 3-phosphate <=> 1-Acyl-sn-glycerol 3-phosphate. sn-Glycerol 3-phosphate + Acyl-CoA <=> 1-Acyl-sn-glycerol 3-phosphate + CoA (R00851, EC 2.3.1.15). Catalysed by glycerol-3-phosphate O-acyltransferase: MSEDJ_49680.
- 1-Acyl-sn-glycerol 3-phosphate <=> Phosphatidate. Phosphatidate + CoA <=> 1-Acyl-sn-glycerol 3-phosphate + Acyl-CoA (R02241, EC 2.3.1.51). Catalysed by 1-acyl-sn-glycerol-3-phosphate acyltransferase: MSEDJ_09950, MSEDJ_46470.
- 1,2-Diacyl-sn-glycerol <=> Triacylglycerol. Triacylglycerol + CoA <=> 1,2-Diacyl-sn-glycerol + Acyl-CoA (R02251, EC 2.3.1.20). Catalysed by wax synthase / diacylglycerol O-acyltransferase: MSEDJ_15330, MSEDJ_27750, MSEDJ_34450, MSEDJ_46980, MSEDJ_49700, MSEDJ_57790; diacylglycerol O-acyltransferase / trehalose O-mycolyltransferase / mycolyltransferase Ag85: MSEDJ_07740, fbpC_1, fbpB, MSEDJ_42380, MSEDJ_52880.
- 2,5-Dioxopentanoate <=> 2-Oxoglutarate. 2,5-Dioxopentanoate + NADP+ + H2O <=> 2-Oxoglutarate + NADPH + H+ (R00264, EC 1.2.1.26, 1.2.1.3). Catalysed by aldehyde dehydrogenase (NAD+): MSEDJ_01130, MSEDJ_12400, MSEDJ_13960, MSEDJ_16030, MSEDJ_22740, MSEDJ_26840, MSEDJ_34410, MSEDJ_50350; 2,5-dioxopentanoate dehydrogenase: MSEDJ_03330.
- delta-Carotene <=> alpha-Carotene (R06962, EC 5.5.1.19). Catalysed by lycopene beta-cyclase: MSEDJ_10720.
- 1-Acylglycerol <=> Glycerol. 1-Acylglycerol + H2O <=> Glycerol + Fatty acid (R01351, EC 3.1.1.23). Catalysed by acylglycerol lipase: MSEDJ_14650.
- Benzyl alcohol <=> Benzaldehyde. Benzyl alcohol + NAD+ <=> Benzaldehyde + NADH + H+ (R01763, EC 1.1.1.90). Catalysed by aryl-alcohol dehydrogenase: MSEDJ_29080.
- Malonyl-CoA <=> 6-Methylsalicylate. Acetyl-CoA + 3 Malonyl-CoA + NADPH + H+ <=> 6-Methylsalicylate + 4 CoA + 3 CO2 + NADP+ + H2O (R07253, EC 2.3.1.165). Catalysed by 6-methylsalicylic acid synthase: ppsA_2 (MSEDJ_48250).
- L-Arogenate <=> L-Phenylalanine. L-Arogenate <=> L-Phenylalanine + H2O + CO2 (R00691, EC 4.2.1.51). Catalysed by prephenate dehydratase: pheA.
- L-Glutamate 5-semialdehyde <=> L-Glutamate. L-Glutamate 5-semialdehyde + NADP+ + H2O <=> L-Glutamate + NADPH + H+ (R13148, EC 1.2.1.88). Catalysed by 1-pyrroline-5-carboxylate dehydrogenase: MSEDJ_26020, pruA (MSEDJ_53900).
- O-Acetyl-L-serine + Hydrogen sulfide <=> L-Cysteine. O-Acetyl-L-serine + Hydrogen sulfide <=> L-Cysteine + Acetate (R00897, EC 2.5.1.47). Catalysed by cysteine synthase: MSEDJ_03800.
- Nitrite <=> Ammonia. Ammonia + 3 NAD+ + 2 H2O <=> Nitrite + 3 NADH + 3 H+ (R00787, EC 1.7.1.15). Catalysed by nitrite reductase (NADH) large subunit: nirB (MSEDJ_16480); nitrite reductase (NADH) small subunit: nirD (MSEDJ_16490).
- GDP-4-dehydro-6-deoxy-D-mannose <=> GDP-L-fucose. GDP-L-fucose + NADP+ <=> GDP-4-dehydro-6-deoxy-D-mannose + NADPH + H+ (R05692, EC 1.1.1.271). Catalysed by GDP-L-fucose synthase: epiA (MSEDJ_27170).
- UDP-alpha-D-galactose <=> UDP-alpha-D-galactofuranose (R00505, EC 5.4.99.9). Catalysed by UDP-galactopyranose mutase: glf (MSEDJ_06420).
- Hexadecanoic acid <=> Palmitoyl-CoA. ATP + Hexadecanoic acid + CoA <=> AMP + Palmitoyl-CoA + Diphosphate (R01280, EC 6.2.1.3). Catalysed by long-chain-fatty-acid---CoA ligase: MSEDJ_46520, MSEDJ_51310.
- Ubiquinone + NADH + H+ => Ubiquinol + NAD+. Ubiquinone + NADH + H+ + 4 H+ <=> Ubiquinol + NAD+ + 4 H+ (R11945, EC 7.1.1.2). Catalysed by NADH-quinone oxidoreductase subunit A: nuoA (MSEDJ_29330); NADH-quinone oxidoreductase subunit B: nuoB (MSEDJ_29320); NADH-quinone oxidoreductase subunit C: nuoC (MSEDJ_29310); NADH-quinone oxidoreductase subunit D: nuoD (MSEDJ_29300); NADH-quinone oxidoreductase subunit E: MSEDJ_29290; NADH-quinone oxidoreductase subunit F: nuoF (MSEDJ_29280); NADH-quinone oxidoreductase subunit G: nuoG (MSEDJ_29270); NADH-quinone oxidoreductase subunit H: nuoH (MSEDJ_29260); NADH-quinone oxidoreductase subunit I: nuoI (MSEDJ_29250); NADH-quinone oxidoreductase subunit J: MSEDJ_29240; NADH-quinone oxidoreductase subunit K: nuoK (MSEDJ_29230); NADH-quinone oxidoreductase subunit L: nuoL (MSEDJ_29220); NADH-quinone oxidoreductase subunit M: nuoM (MSEDJ_29210); NADH-quinone oxidoreductase subunit N: nuoN (MSEDJ_29200).
- D-Ribose 5-phosphate <=> 5-Phospho-alpha-D-ribose 1-diphosphate. ATP + D-Ribose 5-phosphate <=> AMP + 5-Phospho-alpha-D-ribose 1-diphosphate (R01049, EC 2.7.6.1). Catalysed by ribose-phosphate pyrophosphokinase: prs (MSEDJ_57230).
- D-Ribose 5-phosphate + D-Glyceraldehyde 3-phosphate + L-Glutamine <=> Pyridoxal phosphate. D-Ribose 5-phosphate + D-Glyceraldehyde 3-phosphate + L-Glutamine <=> Pyridoxal phosphate + L-Glutamate + 3 H2O + Orthophosphate (R10089, EC 4.3.3.6). Catalysed by pyridoxal 5'-phosphate synthase pdxS subunit: pdxS_1 (MSEDJ_15460), pdxS_2 (MSEDJ_36630); pyridoxal 5'-phosphate synthase pdxT subunit: pdxT (MSEDJ_36650).
- 2-Oxoadipate <=> Glutaryl-CoA. 2-Oxoadipate + CoA + NAD+ <=> Glutaryl-CoA + CO2 + NADH + H+ (R01933, EC 1.2.1.-). Catalysed by dihydrolipoyl dehydrogenase: lpdA.
- 3-Dehydroshikimate <=> 3,4-Dihydroxybenzoate. 3-Dehydroshikimate <=> 3,4-Dihydroxybenzoate + H2O (R01627, EC 4.2.1.118). Catalysed by 3-dehydroshikimate dehydratase: MSEDJ_10030.
- Malonyl-[acyl-carrier protein] + Hexadecanoyl-[acp] <=> 3-Oxostearoyl-[acp]. Hexadecanoyl-[acp] + Malonyl-[acyl-carrier protein] <=> 3-Oxostearoyl-[acp] + Acyl-carrier protein + CO2 (R07762, EC 2.3.1.179, 2.3.1.-). Catalysed by 3-oxoacyl-[acyl-carrier-protein] synthase II: fabF; fatty acid synthase, bacteria type: MSEDJ_49980.
- 3-Oxostearoyl-[acp] <=> (3R)-3-Hydroxyoctadecanoyl-[acyl-carrier protein]. 3-Oxostearoyl-[acp] + NADPH + H+ <=> (3R)-3-Hydroxyoctadecanoyl-[acyl-carrier protein] + NADP+ (R07763, EC 1.1.1.100, 2.3.1.-). Catalysed by 3-oxoacyl-[acyl-carrier protein] reductase: MSEDJ_05450, MSEDJ_10130, MSEDJ_14120, MSEDJ_15950, fabG4, MSEDJ_25850, MSEDJ_29920, fabG_3, fabG_4, fabG_6, MSEDJ_50840; fatty acid synthase, bacteria type: MSEDJ_49980.
- (3R)-3-Hydroxyoctadecanoyl-[acyl-carrier protein] <=> (2E)-Octadecenoyl-[acp]. (3R)-3-Hydroxyoctadecanoyl-[acyl-carrier protein] <=> (2E)-Octadecenoyl-[acp] + H2O (R07764, EC 2.3.1.-). Catalysed by fatty acid synthase, bacteria type: MSEDJ_49980.
- (2E)-Octadecenoyl-[acp] <=> Octadecanoyl-[acyl-carrier protein]. (2E)-Octadecenoyl-[acp] + NADH + H+ <=> Octadecanoyl-[acyl-carrier protein] + NAD+ (R07765, EC 2.3.1.-). Catalysed by fatty acid synthase, bacteria type: MSEDJ_49980.
- Retinol <=> Retinal. Retinol + NAD+ <=> Retinal + NADH + H+ (R02124, EC 1.1.1.1). Catalysed by alcohol dehydrogenase: MSEDJ_04260, MSEDJ_18400; S-(hydroxymethyl)glutathione dehydrogenase / alcohol dehydrogenase: MSEDJ_01200, MSEDJ_10660; alcohol dehydrogenase, propanol-preferring: adhA (MSEDJ_28540), MSEDJ_52440.
- CoA <=> Acyl-carrier protein. CoA + Apo-[acyl-carrier protein] <=> Adenosine 3',5'-bisphosphate + Acyl-carrier protein (R01625, EC 2.7.8.7). Catalysed by holo-[acyl-carrier protein] synthase: acpS (MSEDJ_49970); enterobactin synthetase component D / holo-[acyl-carrier protein] synthase: MSEDJ_35000.
- Pantetheine 4'-phosphate <=> Dephospho-CoA. Dephospho-CoA + H2O <=> Pantetheine 4'-phosphate + AMP (R03036, EC 3.6.1.9). Catalysed by nucleoside triphosphate diphosphatase: mazG (MSEDJ_57180).
- Hexadecanoyl-[acp] <=> Hexadecenoyl-[acyl-carrier protein]. Hexadecanoyl-[acp] + 2 Reduced ferredoxin + Oxygen + 2 H+ <=> Hexadecenoyl-[acyl-carrier protein] + 2 Oxidized ferredoxin + 2 H2O (R08161, EC 1.14.19.2). Catalysed by acyl-[acyl-carrier protein] desaturase: MSEDJ_00420, MSEDJ_45870; acyl-[acyl-carrier protein] desaturase: MSEDJ_55110.
- Hexadecanoyl-[acp] <=> Palmitoyl-CoA. Hexadecanoyl-[acp] + CoA <=> Palmitoyl-CoA + Acyl-carrier protein (R10700, EC 2.3.1.-). Catalysed by fatty acid synthase, bacteria type: MSEDJ_49980.
- Acetoacetyl-CoA <=> Acetoacetate. ATP + Acetoacetate + CoA <=> AMP + Diphosphate + Acetoacetyl-CoA (R01357, EC 6.2.1.16). Catalysed by acetoacetyl-CoA synthetase: MSEDJ_18330.
- Acetoacetyl-CoA <=> (S)-3-Hydroxybutanoyl-CoA. (S)-3-Hydroxybutanoyl-CoA + NADP+ <=> Acetoacetyl-CoA + NADPH + H+ (R01976, EC 1.1.1.157). Catalysed by 3-hydroxybutyryl-CoA dehydrogenase: MSEDJ_10940, fadB2.
- (S)-3-Hydroxybutanoyl-CoA <=> (R)-3-Hydroxybutanoyl-CoA (R03276, EC 5.1.2.3). Catalysed by 3-hydroxyacyl-CoA dehydrogenase / enoyl-CoA hydratase / 3-hydroxybutyryl-CoA epimerase: MSEDJ_00200.
- 3-Oxopropanoate <=> beta-Alanine. beta-Alanine + 2-Oxoglutarate <=> 3-Oxopropanoate + L-Glutamate (R00908, EC 2.6.1.19, 2.6.1.55). Catalysed by 4-aminobutyrate aminotransferase: MSEDJ_16180; 4-aminobutyrate aminotransferase / (S)-3-amino-2-methylpropionate transaminase / 5-aminovalerate transaminase: gabT; taurine---2-oxoglutarate transaminase: MSEDJ_36460.
- Propanoyl-CoA <=> Propanoyl phosphate. Propanoyl-CoA + Orthophosphate <=> Propanoyl phosphate + CoA (R00921, EC 2.3.1.8). Catalysed by phosphate acetyltransferase: pta.
- Propanoyl-CoA <=> 2-Methylacetoacetyl-CoA. Propanoyl-CoA + Acetyl-CoA <=> CoA + 2-Methylacetoacetyl-CoA (R00927, EC 2.3.1.16). Catalysed by acetyl-CoA acyltransferase: MSEDJ_02120, fadA6, MSEDJ_37180, MSEDJ_50810, MSEDJ_54660, ltp1.
- 2,5-Dichloro-4-oxohex-2-enedioate <=> 2,5-Dichloro-carboxymethylenebut-2-en-4-olide. 2,5-Dichloro-carboxymethylenebut-2-en-4-olide + H2O <=> 2,5-Dichloro-4-oxohex-2-enedioate (R06835, EC 3.1.1.45). Catalysed by carboxymethylenebutenolidase: MSEDJ_09930, MSEDJ_14280, MSEDJ_35220, MSEDJ_42690.
- Fumarate <=> L-Aspartate. L-Aspartate <=> Fumarate + Ammonia (R00490, EC 4.3.1.1). Catalysed by aspartate ammonia-lyase: aspA (MSEDJ_10970).
- L-Glutamate <=> L-Glutamine. L-Glutamine + H2O <=> L-Glutamate + Ammonia (R00256, EC 3.5.1.2, 6.3.5.5). Catalysed by glutaminase: MSEDJ_51880; carbamoyl-phosphate synthase large subunit: carB; carbamoyl-phosphate synthase small subunit: carA; phosphoribosylformylglycinamidine synthase subunit PurQ / glutaminase: purQ.
- L-Glutamate <=> D-Glutamate (R00260, EC 5.1.1.3). Catalysed by glutamate racemase: MSEDJ_30470.
- 2-Oxoglutarate <=> L-Glutamate. 2 L-Glutamate + NADP+ <=> L-Glutamine + 2-Oxoglutarate + NADPH + H+ (R00114, EC 1.4.1.13). Catalysed by glutamate synthase (NADPH) large chain: MSEDJ_07060, MSEDJ_39150; glutamate synthase (NADPH) small chain: gltD, MSEDJ_39160.
- L-Glutamate <=> (S)-1-Pyrroline-5-carboxylate. (S)-1-Pyrroline-5-carboxylate + NAD+ + 2 H2O <=> L-Glutamate + NADH + H+ (R00707, EC 1.2.1.88). Catalysed by 1-pyrroline-5-carboxylate dehydrogenase: MSEDJ_26020, pruA.
- 2-Oxoglutarate <=> L-Glutamate. L-Glutamate + NAD+ + H2O <=> 2-Oxoglutarate + Ammonia + NADH + H+ (R00243, EC 1.4.1.2). Catalysed by glutamate dehydrogenase: gdh (MSEDJ_49640).
- Glycine + 2-Oxoglutarate <=> Glyoxylate + L-Glutamate. Glycine + H2O + Oxygen <=> Glyoxylate + Ammonia + Hydrogen peroxide (R00366, EC 1.4.3.3). Catalysed by D-amino-acid oxidase: MSEDJ_31530.
- L-erythro-4-Hydroxyglutamate <=> L-1-Pyrroline-3-hydroxy-5-carboxylate. L-1-Pyrroline-3-hydroxy-5-carboxylate + NAD+ + 2 H2O <=> L-erythro-4-Hydroxyglutamate + NADH + H+ (R04444, EC 1.2.1.88). Catalysed by 1-pyrroline-5-carboxylate dehydrogenase: MSEDJ_26020, pruA.
- L-erythro-4-Hydroxyglutamate <=> L-1-Pyrroline-3-hydroxy-5-carboxylate. L-1-Pyrroline-3-hydroxy-5-carboxylate + NADP+ + 2 H2O <=> L-erythro-4-Hydroxyglutamate + NADPH + H+ (R04445, EC 1.2.1.88). Catalysed by 1-pyrroline-5-carboxylate dehydrogenase: MSEDJ_26020, pruA.
- L-erythro-4-Hydroxyglutamate <=> L-4-Hydroxyglutamate semialdehyde. L-erythro-4-Hydroxyglutamate + NADH + H+ <=> L-4-Hydroxyglutamate semialdehyde + NAD+ + H2O (R05051, EC 1.2.1.88). Catalysed by 1-pyrroline-5-carboxylate dehydrogenase: MSEDJ_26020, pruA.
- Glyoxylate <=> Glycolate. Glycolate + Acceptor <=> Glyoxylate + Reduced acceptor (R00476, EC 1.1.99.14). Catalysed by glycolate dehydrogenase FAD-linked subunit: MSEDJ_53040.
- Hydroxypyruvate <=> 2-Hydroxy-3-oxopropanoate (R01394, EC 5.3.1.22). Catalysed by hydroxypyruvate isomerase: MSEDJ_49070.
- Glycine <=> L-Threonine. L-Threonine <=> Glycine + Acetaldehyde (R00751, EC 4.1.2.48). Catalysed by threonine aldolase: MSEDJ_46890.
- alpha-Aminopropiononitrile <=> Alanine. alpha-Aminopropiononitrile + 2 H2O <=> Alanine + Ammonia (R03542, EC 3.5.5.1). Catalysed by nitrilase: MSEDJ_11560.
- gamma-Amino-gamma-cyanobutanoate <=> Glutamate. gamma-Amino-gamma-cyanobutanoate + 2 H2O <=> Glutamate + Ammonia (R01887, EC 3.5.5.1). Catalysed by nitrilase: MSEDJ_11560.
- Pyruvate <=> (S)-Lactate. (S)-Lactate + 2 Ferricytochrome c <=> Pyruvate + 2 Ferrocytochrome c + 2 H+ (R00196, EC 1.1.2.3). Catalysed by L-lactate dehydrogenase (cytochrome): lldD2 (MSEDJ_19070).
- (S)-Lactate <=> Acetate. (S)-Lactate + Oxygen <=> Acetate + CO2 + H2O (R00319, EC 1.13.12.4). Catalysed by lactate 2-monooxygenase: MSEDJ_34190.
- Acetate <=> Acetyl adenylate. ATP + Acetate <=> Diphosphate + Acetyl adenylate (R00316, EC 6.2.1.1). Catalysed by acetyl-CoA synthetase: MSEDJ_03620, MSEDJ_59560.
- Acetyl adenylate <=> Acetyl-CoA. Acetyl adenylate + CoA <=> AMP + Acetyl-CoA (R00236, EC 6.2.1.1). Catalysed by acetyl-CoA synthetase: MSEDJ_03620, MSEDJ_59560.
- Acetaldehyde <=> Acetate. Acetaldehyde + NAD+ + H2O <=> Acetate + NADH + H+ (R00710, EC 1.2.1.3). Catalysed by aldehyde dehydrogenase (NAD+): MSEDJ_01130, MSEDJ_12400, MSEDJ_13960, MSEDJ_16030, MSEDJ_22740, MSEDJ_26840, MSEDJ_34410, MSEDJ_50350.
- Acetaldehyde <=> Acetate. Acetaldehyde + NADP+ + H2O <=> Acetate + NADPH + H+ (R00711, EC 1.2.1.-). Catalysed by aldehyde dehydrogenase: MSEDJ_24660.
- Acetyl phosphate <=> Acetate. Acetyl phosphate + H2O <=> Acetate + Orthophosphate (R00317, EC 3.6.1.7). Catalysed by acylphosphatase: acyP (MSEDJ_33790).
- Pyruvate <=> L-Cysteine. L-Cysteine + H2O <=> Hydrogen sulfide + Pyruvate + Ammonia (R00782, EC 4.4.1.1). Catalysed by cystathionine gamma-lyase: MSEDJ_33490.
- L-Cystine <=> Thiocysteine. L-Cystine + H2O <=> Pyruvate + Ammonia + Thiocysteine (R02408, EC 4.4.1.1). Catalysed by cystathionine gamma-lyase: MSEDJ_33490.
- D-Alanine <=> D-Alanyl-D-alanine. ATP + 2 D-Alanine <=> ADP + Orthophosphate + D-Alanyl-D-alanine (R01150, EC 6.3.2.4). Catalysed by D-alanine-D-alanine ligase: MSEDJ_27570, ddl (MSEDJ_33500).
- Pyruvate <=> Mercaptopyruvate. Mercaptopyruvate + Thioredoxin <=> Hydrogen sulfide + Pyruvate + Thioredoxin disulfide (R03105, EC 2.8.1.2). Catalysed by thiosulfate/3-mercaptopyruvate sulfurtransferase: MSEDJ_00570, MSEDJ_02670, sseA (MSEDJ_27060).
- D-Cysteine <=> Pyruvate. D-Cysteine + H2O <=> Hydrogen sulfide + Ammonia + Pyruvate (R01874, EC 4.4.1.15). Catalysed by D-cysteine desulfhydrase: MSEDJ_10470.
- Pyruvate <=> Acetate. Pyruvate + Ubiquinone + H2O <=> Acetate + Ubiquinol + CO2 (R03145, EC 1.2.5.1). Catalysed by pyruvate dehydrogenase (quinone): MSEDJ_21610, MSEDJ_32070.
- L-Cysteine + [Enzyme]-cysteine <=> [Enzyme]-S-sulfanylcysteine. [Enzyme]-cysteine + L-Cysteine <=> [Enzyme]-S-sulfanylcysteine + L-Alanine (R07460, EC 2.8.1.7). Catalysed by cysteine desulfurase: MSEDJ_32820.
- 3-Sulfino-L-alanine <=> Hypotaurine. 3-Sulfino-L-alanine <=> Hypotaurine + CO2 (R02466, EC 4.1.1.15). Catalysed by glutamate decarboxylase: MSEDJ_24880.
- Taurine <=> L-Cysteate. L-Cysteate <=> Taurine + CO2 (R01682, EC 4.1.1.15). Catalysed by glutamate decarboxylase: MSEDJ_24880.
- Taurine <=> Sulfoacetaldehyde. Taurine + 2-Oxoglutarate <=> Sulfoacetaldehyde + L-Glutamate (R01684, EC 2.6.1.55). Catalysed by taurine---2-oxoglutarate transaminase: MSEDJ_36460.
- Phosphoenolpyruvate <=> Pyruvate. Nucleoside triphosphate + Pyruvate <=> NDP + Phosphoenolpyruvate (R02320, EC 2.7.1.40). Catalysed by pyruvate kinase: MSEDJ_39170.
- Phosphoenolpyruvate <=> Enolpyruvoyl-2-diphospho-5'-guanosine. Phosphoenolpyruvate + GTP <=> Enolpyruvoyl-2-diphospho-5'-guanosine + Diphosphate (R12646, EC 2.7.7.105). Catalysed by 2-phospho-L-lactate/phosphoenolpyruvate guanylyltransferase: cofC.
- Enolpyruvoyl-2-diphospho-5'-guanosine <=> Dehydro coenzyme F420-0. Enolpyruvoyl-2-diphospho-5'-guanosine + 7,8-Didemethyl-8-hydroxy-5-deazariboflavin <=> GMP + Dehydro coenzyme F420-0 (R12648, EC 2.7.8.28). Catalysed by LPPG:FO 2-phospho-L-lactate transferase: cofD.
- Dehydro coenzyme F420-0 <=> Coenzyme F420-0. Coenzyme F420-0 + FMN <=> Dehydro coenzyme F420-0 + Reduced FMN (R12720, EC 1.3.8.17). Catalysed by dehydro coenzyme F420 reductase / coenzyme F420-0:L-glutamate ligase / coenzyme F420-1:gamma-L-glutamate ligase: fbiB.
- Oxaloacetate <=> L-Aspartate. L-Aspartate + H2O + Oxygen <=> Oxaloacetate + Ammonia + Hydrogen peroxide (R00357, EC 1.4.3.16). Catalysed by L-aspartate oxidase: nadB.
- 2-Oxoglutarate <=> Succinyl-CoA. 2-Oxoglutarate + CoA + NAD+ <=> Succinyl-CoA + CO2 + NADH + H+ (R08549, EC 1.2.1.105). Catalysed by dihydrolipoyl dehydrogenase: lpdA; multifunctional 2-oxoglutarate metabolism enzyme: kgd.
- D-Glutamate <=> D-Glutamine. D-Glutamine + H2O <=> D-Glutamate + Ammonia (R01579, EC 3.5.1.2). Catalysed by glutaminase: MSEDJ_51880; phosphoribosylformylglycinamidine synthase subunit PurQ / glutaminase: purQ.
- (3S)-Citramalyl-CoA <=> (S)-2-Methylmalate. Succinyl-CoA + (S)-2-Methylmalate <=> Succinate + (3S)-Citramalyl-CoA (R03154, EC 2.8.3.22). Catalysed by itaconate CoA-transferase: MSEDJ_50830.
- Lanosterol <=> 4,4-Dimethyl-5alpha-cholesta-8,14,24-trien-3beta-ol. Lanosterol + 6 Reduced ferredoxin + 6 H+ + 3 Oxygen <=> 4,4-Dimethyl-5alpha-cholesta-8,14,24-trien-3beta-ol + Formate + 6 Oxidized ferredoxin + 4 H2O (R12323, EC 1.14.15.36). Catalysed by sterol 14alpha-demethylase: MSEDJ_01170.
- 2-Hydroxy-2,4-pentadienoate <=> 2-Hydroxy-6-oxonona-2,4-diene-1,9-dioate. 2-Hydroxy-2,4-pentadienoate + Succinate <=> 2-Hydroxy-6-oxonona-2,4-diene-1,9-dioate + H2O (R02603, EC 3.7.1.14). Catalysed by 2-hydroxy-6-oxonona-2,4-dienedioate hydrolase: MSEDJ_50450, MSEDJ_51190.
- 2-Methylpropanoyl-CoA <=> 2-Methylprop-2-enoyl-CoA. 2-Methylpropanoyl-CoA + Acceptor <=> 2-Methylprop-2-enoyl-CoA + Reduced acceptor (R02661, EC 1.3.8.5, 1.3.8.7). Catalysed by acyl-CoA dehydrogenase: MSEDJ_04160, MSEDJ_07340, MSEDJ_14030, MSEDJ_21540, MSEDJ_21760, MSEDJ_28830, MSEDJ_29430, MSEDJ_29530, MSEDJ_44800, acd, MSEDJ_50760, MSEDJ_50850, MSEDJ_58250; short-chain 2-methylacyl-CoA dehydrogenase: MSEDJ_49780.
- 2-Methylprop-2-enoyl-CoA <=> (S)-3-Hydroxyisobutyryl-CoA. 2-Methylprop-2-enoyl-CoA + H2O <=> (S)-3-Hydroxyisobutyryl-CoA (R04224, EC 4.2.1.17). Catalysed by enoyl-CoA hydratase: echA17, MSEDJ_38260, MSEDJ_49750, MSEDJ_55370; 3-hydroxyacyl-CoA dehydrogenase / enoyl-CoA hydratase / 3-hydroxybutyryl-CoA epimerase: MSEDJ_00200.
- (S)-3-Hydroxyisobutyrate <=> (S)-Methylmalonate semialdehyde. (S)-3-Hydroxyisobutyrate + NAD+ <=> (S)-Methylmalonate semialdehyde + NADH + H+ (R05066, EC 1.1.1.31). Catalysed by 3-hydroxyisobutyrate dehydrogenase: mmsB_1 (MSEDJ_24280), mmsB_2 (MSEDJ_26510).
- (S)-Methylmalonate semialdehyde <=> Propanoyl-CoA. (S)-Methylmalonate semialdehyde + CoA + NAD+ <=> Propanoyl-CoA + CO2 + NADH + H+ (R00935, EC 1.2.1.27). Catalysed by malonate-semialdehyde dehydrogenase (acetylating) / methylmalonate-semialdehyde dehydrogenase: mmsA_1, mmsA_2.
- (S)-Methylmalonate semialdehyde <=> Methylmalonate. (S)-Methylmalonate semialdehyde + NAD+ + H2O <=> Methylmalonate + NADH + H+ (R03869, EC 1.2.1.3). Catalysed by aldehyde dehydrogenase (NAD+): MSEDJ_01130, MSEDJ_12400, MSEDJ_13960, MSEDJ_16030, MSEDJ_22740, MSEDJ_26840, MSEDJ_34410, MSEDJ_50350.
- (S)-Methylmalonate semialdehyde <=> L-3-Aminoisobutanoate. L-3-Aminoisobutanoate + 2-Oxoglutarate <=> (S)-Methylmalonate semialdehyde + L-Glutamate (R04188, EC 2.6.1.22). Catalysed by 4-aminobutyrate aminotransferase / (S)-3-amino-2-methylpropionate transaminase / 5-aminovalerate transaminase: gabT.
- D-Phenylalanine <=> Phenylpyruvate. D-Phenylalanine + H2O + Quinone <=> Phenylpyruvate + Ammonia + Hydroquinone (R01374, EC 1.4.5.1). Catalysed by D-amino-acid dehydrogenase: MSEDJ_08940.
- 2-Phenylacetamide <=> Phenylacetic acid. 2-Phenylacetamide + H2O <=> Phenylacetic acid + Ammonia (R02540, EC 3.5.1.4). Catalysed by amidase: MSEDJ_09350, amiE (MSEDJ_12110), MSEDJ_12700, MSEDJ_34250, MSEDJ_41170, MSEDJ_43140, amiA2 (MSEDJ_48050).
- 2,5-Dihydroxybenzoate <=> Maleylpyruvate. 2,5-Dihydroxybenzoate + Oxygen <=> Maleylpyruvate (R02656, EC 1.13.11.4). Catalysed by gentisate 1,2-dioxygenase: MSEDJ_44360.

The pathway described above: Metabolic pathways - Mycolicibacterium sediminis
KEGG pathway msei01100
